# Cardiolipin Biosynthesis CL(18:1(9Z)/18:1(11Z)/20:1(11Z)/22:0) (SMP0099417, PW100440)

Organism: Drosophila melanogaster
Category: Metabolic

## Description
Cardiolipin (CL) is an important component of the inner mitochondrial membrane where it constitutes about 20% of the total lipid composition. It is essential for the optimal function of numerous enzymes that are involved in mitochondrial energy metabolism (Wikipedia). Cardiolipin biosynthesis occurs mainly in the mitochondria, but there also exists an alternative synthesis route for CDP-diacylglycerol that takes place in the endoplasmic reticulum. This second route may supplement this pathway. All membrane-localized enzymes are coloured dark green in the image. First, dihydroxyacetone phosphate (or glycerone phosphate) from glycolysis is used by the cytosolic enzyme glycerol-3-phosphate dehydrogenase [NAD(+)] to synthesize sn-glycerol 3-phosphate. Second, the mitochondrial outer membrane enzyme glycerol-3-phosphate acyltransferase esterifies an acyl-group to the sn-1 position of sn-glycerol 3-phosphate to form 1-acyl-sn-glycerol 3-phosphate (lysophosphatidic acid or LPA). Third, the enzyme 1-acyl-sn-glycerol-3-phosphate acyltransferase converts LPA into phosphatidic acid (PA or 1,2-diacyl-sn-glycerol 3-phosphate) by esterifying an acyl-group to the sn-2 position of the glycerol backbone. PA is then transferred to the inner mitochondrial membrane to continue cardiolipin synthesis. Fourth, magnesium-dependent phosphatidate cytidylyltransferase catalyzes the conversion of PA into CDP-diacylglycerol. Fifth, CDP-diacylglycerol--glycerol-3-phosphate 3-phosphatidyltransferase synthesizes phosphatidylglycerophosphate (PGP). Sixth, phosphatidylglycerophosphatase and protein-tyrosine phosphatase dephosphorylates PGP to form phosphatidylglycerol (PG). Last, cardiolipin synthase catalyzes the synthesis of cardiolipin by transferring a phosphatidyl group from a second CDP-diacylglycerol to PG. It requires a divalent metal cation cofactor.

## Reactions and transport
1. NADH + Dihydroxyacetone phosphate + Hydrogen Ion => NAD + Glycerol 3-phosphate; catalysed by Glycerol-3-phosphate dehydrogenase [NAD(+)], cytoplasmic (Gpdh)
2. Oleoyl-CoA + Glycerol 3-phosphate => Coenzyme A + LPA(18:1(9Z)/0:0); catalysed by BcDNA.GH07066 (mino)
3. LPA(18:1(9Z)/0:0) + cis-Vaccenoyl-CoA => Coenzyme A + PA(18:1(9Z)/18:1(11Z)); catalysed by 1-acyl-sn-glycerol-3-phosphate acyltransferase (Agpat1)
4. Transport: PA(18:1(9Z)/18:1(11Z)) [Mitochondrial Outer Membrane] => PA(18:1(9Z)/18:1(11Z)) [Mitochondrial Inner Membrane]
5. Cytidine triphosphate + PA(18:1(9Z)/18:1(11Z)) => CDP-DG(18:1(9Z)/18:1(11Z)) + Pyrophosphate; catalysed by Phosphatidate cytidylyltransferase (CdsA-RA); EC 2.7.7.41
6. CDP-DG(18:1(9Z)/18:1(11Z)) + Glycerol 3-phosphate => Cytidine monophosphate + PGP(18:1(9Z)/18:1(11Z)); catalysed by CDP-diacylglycerol--glycerol-3-phosphate 3-phosphatidyltransferase (PL D); EC 2.7.8.5
7. Water + PGP(18:1(9Z)/18:1(11Z)) => PG(18:1(9Z)/18:1(11Z)) + Phosphate; catalysed by Phosphatidylglycerophosphatase and protein-tyrosine phosphatase 1 (PTPMT1)
8. PG(18:1(9Z)/18:1(11Z)) + CDP-DG(20:1(11Z)/22:0) => Cytidine monophosphate + CL(18:1(9Z)/18:1(11Z)/20:1(11Z)/22:0); catalysed by Probable cardiolipin synthase (CMP-forming) (CLS)

## Linked pathways
Glycolysis via Dihydroxyacetone phosphate

## Proteins
Phosphatidate cytidylyltransferase (CdsA-RA, B6IDT4); BcDNA.GH07066 (mino, Q9Y137); 1-acyl-sn-glycerol-3-phosphate acyltransferase (Agpat1, Q9VYJ4); Glycerol-3-phosphate dehydrogenase [NAD(+)], cytoplasmic (Gpdh, Q9VML0); CDP-diacylglycerol--glycerol-3-phosphate 3-phosphatidyltransferase (PL D, Q9VE36); Phosphatidylglycerophosphatase and protein-tyrosine phosphatase 1 (PTPMT1, Q9VCI6); Probable cardiolipin synthase (CMP-forming) (CLS, Q9VBN4)

## Metabolites
CDP-DG(18:1(9Z)/18:1(11Z)); CDP-DG(20:1(11Z)/22:0); CL(18:1(9Z)/18:1(11Z)/20:1(11Z)/22:0); Coenzyme A; Cytidine monophosphate; Cytidine triphosphate; Dihydroxyacetone phosphate; Glycerol 3-phosphate; Hydrogen Ion; LPA(18:1(9Z)/0:0); NAD; NADH; Oleoyl-CoA; PA(18:1(9Z)/18:1(11Z)); PG(18:1(9Z)/18:1(11Z)); PGP(18:1(9Z)/18:1(11Z)); Phosphate; Pyrophosphate; Water; cis-Vaccenoyl-CoA